Cardiolipin Biosynthesis CL(i-12:0/13:0/14:0/i-17:0) (SMP0669401)

Organism: Rattus norvegicus
Category: Metabolite Pathway / Metabolic
Propagated by homology from SMP0227892

Summary:
Cardiolipin (CL) is an important component of the inner mitochondrial membrane where it constitutes about 20% of the total lipid composition. It is essential for the optimal function of numerous enzymes that are involved in mitochondrial energy metabolism (Wikipedia). Cardiolipin biosynthesis occurs mainly in the mitochondria, but there also exists an alternative synthesis route for CDP-diacylglycerol that takes place in the endoplasmic reticulum. This second route may supplement this pathway. All membrane-localized enzymes are coloured dark green in the image. First, dihydroxyacetone phosphate (or glycerone phosphate) from glycolysis is used by the cytosolic enzyme glycerol-3-phosphate dehydrogenase [NAD(+)] to synthesize sn-glycerol 3-phosphate. Second, the mitochondrial outer membrane enzyme glycerol-3-phosphate acyltransferase esterifies an acyl-group to the sn-1 position of sn-glycerol 3-phosphate to form 1-acyl-sn-glycerol 3-phosphate (lysophosphatidic acid or LPA). Third, the enzyme 1-acyl-sn-glycerol-3-phosphate acyltransferase converts LPA into phosphatidic acid (PA or 1,2-diacyl-sn-glycerol 3-phosphate) by esterifying an acyl-group to the sn-2 position of the glycerol backbone. PA is then transferred to the inner mitochondrial membrane to continue cardiolipin synthesis. Fourth, magnesium-dependent phosphatidate cytidylyltransferase catalyzes the conversion of PA into CDP-diacylglycerol. Fifth, CDP-diacylglycerol--glycerol-3-phosphate 3-phosphatidyltransferase synthesizes phosphatidylglycerophosphate (PGP). Sixth, phosphatidylglycerophosphatase and protein-tyrosine phosphatase dephosphorylates PGP to form phosphatidylglycerol (PG). Last, cardiolipin synthase catalyzes the synthesis of cardiolipin by transferring a phosphatidyl group from a second CDP-diacylglycerol to PG. It requires a divalent metal cation cofactor.

References:
PMID 15057822, PMID 22673903, PMID 15489334, PMID 15632090